2-Acyl-sn-glycero-3-phosphoglycerol (N-C16:1) metabolism (SMP0709751)

Organism: Halorhabdus utahensis DSM 12940
Category: Metabolite Pathway / Metabolic
Propagated by homology from SMP0653539

Description
The metabolism of 1-Acyl-sn-glycero-3-phosphoethanolamine compounds represents a tightly coordinated sequence of biosynthetic and degradative processes that connect lipid metabolism with central carbon pathways such as glycolysis. The pathway typically begins with the formation of glycerol 3-phosphate, generated through the NADPH-dependent reduction of dihydroxyacetone phosphate (DHAP) by glycerol-3-phosphate dehydrogenase, linking the lipid pathway to glycolytic intermediates. This glycerol 3-phosphate then serves as a foundational scaffold for phospholipid biosynthesis. In the first acylation step, glycerol-3-phosphate acyltransferase transfers an acyl group from a corresponding acyl-CoA (such as lauroyl-, myristoyl-, or palmitoyl-CoA) to the sn-1 position, producing a lysophosphatidic acid (LysoPA) species. A second acyl chain, typically unsaturated, is added at the sn-2 position by 1-acylglycerol-3-phosphate O-acyltransferase, forming a fully acylated phosphatidic acid (PA). This PA is then activated by CDP-diglyceride synthetase using cytidine triphosphate (CTP) to yield CDP-diacylglycerol (CDP-DG), a key intermediate in the biosynthesis of phospholipids. Through the action of phosphatidylserine synthase, L-serine is incorporated to form phosphatidylserine (PS), which is subsequently decarboxylated by phosphatidylserine decarboxylase to produce phosphatidylethanolamine (PE). This PE can then undergo N-acylation of its ethanolamine headgroup, catalyzed by phospholipase A1, which transfers an additional acyl group (often saturated) from an acyl-CoA to form 1-Acyl-sn-glycero-3-phosphoethanolamine (N-acyl-PE). At this point, the N-acyl-PE molecule may function as a membrane-associated signaling or structural lipid. However, it can also be routed back into central metabolism. Glycerophosphoryl diester phosphodiesterase hydrolyzes the compound to yield 1-acyl-sn-glycerol 3-phosphate, ethanolamine, and a proton. The liberated ethanolamine is further catabolized by ethanolamine ammonia-lyase, which converts it into acetaldehyde and ammonia. Acetaldehyde is then oxidized by acetaldehyde dehydrogenase in the presence of NAD⁺ and Coenzyme A to form acetyl-CoA, a core metabolic intermediate that feeds directly into the TCA cycle or glycolysis via the acetyl-CoA.